One subsystem of Male whole body metabolic reconstruction, Harvey. (Digital-Metabolic-Twin-Centre/gpuGEM), a genome-scale metabolic model of Homo sapiens: 47122 reactions and 439 genes (part 214 of 230).
The model file names no subsystems; reactions are grouped by the subsystem or pathway that their identifiers have in BiGG, VMH, KEGG or MetaCyc, so a group may be only a fragment of its pathway.

reaction | equation | compartment | EC | gene rule | PMID
SI_EX_gdp[luSI]_[luLI] | GDP C10H12N5O11P2 [luSI] → GDP C10H12N5O11P2 [luLI] | several | - | - | -
Liver_24_25DHVITD3tm | Liver_2425dhvitd3 [mitochondrion] → Liver_2425dhvitd3 [cytosol] | several | - | - | -
Liver_24_25DHVITD3t | Liver_2425dhvitd3 [cytosol] → Liver_2425dhvitd3 [extracellular space] | several | - | - | -
Liver_25HVITD3tin_m | Liver_25hvitd3 [cytosol] → Liver_25hvitd3 [mitochondrion] | several | - | - | -
Liver_5ADTSTSTERONESte | Liver_5adtststerones [cytosol] ⇌ Liver_5adtststerones [extracellular space] | several | - | - | -
Liver_ALDSTRNte | Liver_aldstrn [cytosol] ⇌ Liver_aldstrn [extracellular space] | several | - | - | -
Liver_DMHPTCRNte | Liver_dmhptcrn [cytosol] ⇌ Liver_dmhptcrn [extracellular space] | several | - | - | -
Liver_EX_dmhptcrn(e)_[bc] | Liver_dmhptcrn [extracellular space] ⇌ dmhptcrn [bc] | several | - | - | -
Kidney_EX_dmhptcrn(e)_[bc] | dmhptcrn [bc] → Kidney_dmhptcrn [extracellular space] | several | - | - | -
Kidney_DMHPTCRNte | Kidney_dmhptcrn [cytosol] ⇌ Kidney_dmhptcrn [extracellular space] | several | - | - | -
Kidney_EX_dmhptcrn(e)_[u] | Kidney_dmhptcrn [extracellular space] → dmhptcrn [compartment u] | several | - | - | -
Kidney_EX_dmhptcrn(e)_[bcK] | Kidney_dmhptcrn [extracellular space] → Kidney_dmhptcrn [bcK] | several | - | - | -
Kidney_EX_dmhptcrn[bcK]_[bc] | Kidney_dmhptcrn [bcK] → dmhptcrn [bc] | several | - | - | -
Lung_EX_dmhptcrn(e)_[bc] | Lung_dmhptcrn [extracellular space] ⇌ dmhptcrn [bc] | several | - | - | -
Muscle_EX_dmhptcrn(e)_[bc] | Muscle_dmhptcrn [extracellular space] ⇌ dmhptcrn [bc] | several | - | - | -
Skin_EX_dmhptcrn(e)_[bc] | Skin_dmhptcrn [extracellular space] ⇌ dmhptcrn [bc] | several | - | - | -
Heart_EX_dmhptcrn(e)_[bc] | Heart_dmhptcrn [extracellular space] ⇌ dmhptcrn [bc] | several | - | - | -
Liver_FORMCOAtx | Liver_formcoa [compartment x] ⇌ Liver_formcoa [cytosol] | several | - | - | -
Liver_FRDPtc | Liver_frdp [compartment x] ⇌ Liver_frdp [cytosol] | several | - | - | -
Liver_GALSIDEtg | Liver_galside_hs [cytosol] ⇌ Liver_galside_hs [Golgi apparatus] | several | - | - | -
Liver_GLXtm | Liver_glx [cytosol] ⇌ Liver_glx [mitochondrion] | several | - | - | -
Liver_H2O2t | Liver_h2o2 [extracellular space] ⇌ Liver_h2o2 [cytosol] | several | - | - | -
Liver_H2O2tp | Liver_h2o2 [cytosol] ⇌ Liver_h2o2 [compartment x] | several | - | - | -
Liver_H2O2t[bpL] | Liver_h2o2 [bpL] ⇌ Liver_h2o2 [cytosol] | several | - | - | -
Liver_KSII_CORE2t | Liver_ksii_core2 [Golgi apparatus] → Liver_ksii_core2 [extracellular space] | several | - | - | -
Liver_MANtly | Liver_man [compartment l] → Liver_man [cytosol] | several | - | - | -
Liver_NADPHtru | Liver_nadph [cytosol] → Liver_nadph [endoplasmic reticulum] | several | - | - | -
Liver_NADPtru | Liver_nadp [endoplasmic reticulum] → Liver_nadp [cytosol] | several | - | - | -
Liver_SCP21x | Liver_phytcoa [cytosol] ⇌ Liver_phytcoa [compartment x] | several | - | SCP2 | -
Liver_SPH1Pte | Liver_sph1p [cytosol] ⇌ Liver_sph1p [extracellular space] | several | - | - | -
Liver_TRIODTHYSUFt | Liver_triodthysuf [cytosol] → Liver_triodthysuf [extracellular space] | several | - | - | -
Liver_EX_triodthysuf(e)_[bc] | Liver_triodthysuf [extracellular space] ⇌ triodthysuf [bc] | several | - | - | -
Kidney_EX_triodthysuf(e)_[bc] | triodthysuf [bc] → Kidney_triodthysuf [extracellular space] | several | - | - | -
Kidney_EX_triodthysuf(e)_[u] | Kidney_triodthysuf [extracellular space] → triodthysuf [compartment u] | several | - | - | -
Kidney_EX_triodthysuf(e)_[bcK] | Kidney_triodthysuf [extracellular space] → Kidney_triodthysuf [bcK] | several | - | - | -
Kidney_EX_triodthysuf[bcK]_[bc] | Kidney_triodthysuf [bcK] → triodthysuf [bc] | several | - | - | -
Liver_VITD3t | Liver_vitd3 [cytosol] → Liver_vitd3 [extracellular space] | several | - | - | -
Liver_XOL27OHtm | Liver_xol27oh [endoplasmic reticulum] ⇌ Liver_xol27oh [mitochondrion] | several | - | - | -
Liver_XOL27OHtmc | Liver_xol27oh [mitochondrion] ⇌ Liver_xol27oh [cytosol] | several | - | - | -
Liver_DOCOSDIACTD | Liver_docosdiac [cytosol] ⇌ Liver_docosdiac [extracellular space] | several | - | - | -
Liver_EX_docosdiac(e)_[bc] | Liver_docosdiac [extracellular space] ⇌ docosdiac [bc] | several | - | - | -
Kidney_EX_docosdiac(e)_[bc] | docosdiac [bc] → Kidney_docosdiac [extracellular space] | several | - | - | -
Kidney_EX_docosdiac(e)_[u] | Kidney_docosdiac [extracellular space] → docosdiac [compartment u] | several | - | - | -
Kidney_EX_docosdiac(e)_[bcK] | Kidney_docosdiac [extracellular space] → Kidney_docosdiac [bcK] | several | - | - | -
Kidney_EX_docosdiac[bcK]_[bc] | Kidney_docosdiac [bcK] → docosdiac [bc] | several | - | - | -
Liver_DCTPtm | Liver_dctp [cytosol] → Liver_dctp [mitochondrion] | several | - | - | -
Liver_DMGLYtr | Liver_dmgly [extracellular space] ⇌ Liver_dmgly [cytosol] | several | - | - | -
Liver_XTSNtr | Liver_xtsn [extracellular space] ⇌ Liver_xtsn [cytosol] | several | - | - | -
Liver_XTSNtr[bpL] | Liver_xtsn [bpL] ⇌ Liver_xtsn [cytosol] | several | - | - | -
Liver_ACORNt | Liver_acorn [cytosol] ⇌ Liver_acorn [extracellular space] | several | - | - | -
Liver_EX_acorn(e)_[bc] | Liver_acorn [extracellular space] ⇌ acorn [bc] | several | - | - | -
Kidney_EX_acorn(e)_[bc] | acorn [bc] → Kidney_acorn [extracellular space] | several | - | - | -
Kidney_ACORNt | Kidney_acorn [cytosol] ⇌ Kidney_acorn [extracellular space] | several | - | - | -
Kidney_EX_acorn(e)_[u] | Kidney_acorn [extracellular space] → acorn [compartment u] | several | - | - | -
Kidney_EX_acorn(e)_[bcK] | Kidney_acorn [extracellular space] → Kidney_acorn [bcK] | several | - | - | -
Kidney_EX_acorn[bcK]_[bc] | Kidney_acorn [bcK] → acorn [bc] | several | - | - | -
Liver_CE1556td | Liver_CE1556 [cytosol] ⇌ Liver_CE1556 [extracellular space] | several | - | - | -
Liver_CE6031t | Liver_CE6031 [cytosol] ⇌ Liver_CE6031 [extracellular space] | several | - | - | -
Liver_CORTSNt | Liver_cortsn [cytosol] ⇌ Liver_cortsn [extracellular space] | several | - | - | -
Liver_TMLYStd | Liver_tmlys [cytosol] ⇌ Liver_tmlys [extracellular space] | several | - | - | -
Liver_EX_tmlys(e)_[bc] | Liver_tmlys [extracellular space] ⇌ tmlys [bc] | several | - | - | -
Kidney_EX_tmlys(e)_[bc] | tmlys [bc] → Kidney_tmlys [extracellular space] | several | - | - | -
Kidney_TMLYStd | Kidney_tmlys [cytosol] ⇌ Kidney_tmlys [extracellular space] | several | - | - | -
Kidney_EX_tmlys(e)_[u] | Kidney_tmlys [extracellular space] → tmlys [compartment u] | several | - | - | -
Kidney_EX_tmlys(e)_[bcK] | Kidney_tmlys [extracellular space] → Kidney_tmlys [bcK] | several | - | - | -
Kidney_EX_tmlys[bcK]_[bc] | Kidney_tmlys [bcK] → tmlys [bc] | several | - | - | -
Gall_EX_tmlys(e)_[bc] | tmlys [bc] → Gall_tmlys [extracellular space] | several | - | - | -
Gall_TMLYStd | Gall_tmlys [cytosol] ⇌ Gall_tmlys [extracellular space] | several | - | - | -
Pancreas_EX_tmlys(e)_[bc] | tmlys [bc] → Pancreas_tmlys [extracellular space] | several | - | - | -
Pancreas_TMLYStd | Pancreas_tmlys [cytosol] ⇌ Pancreas_tmlys [extracellular space] | several | - | - | -
Spleen_EX_tmlys(e)_[bc] | Spleen_tmlys [extracellular space] ⇌ tmlys [bc] | several | - | - | -
Lung_EX_tmlys(e)_[bc] | Lung_tmlys [extracellular space] ⇌ tmlys [bc] | several | - | - | -
Muscle_EX_tmlys(e)_[bc] | Muscle_tmlys [extracellular space] ⇌ tmlys [bc] | several | - | - | -
Retina_EX_tmlys(e)_[bc] | Retina_tmlys [extracellular space] ⇌ tmlys [bc] | several | - | - | -
Heart_EX_tmlys(e)_[bc] | Heart_tmlys [extracellular space] ⇌ tmlys [bc] | several | - | - | -
Agland_EX_tmlys(e)_[bc] | Agland_tmlys [extracellular space] ⇌ tmlys [bc] | several | - | - | -
Thyroidgland_EX_tmlys(e)_[bc] | Thyroidgland_tmlys [extracellular space] ⇌ tmlys [bc] | several | - | - | -
Pthyroidgland_EX_tmlys(e)_[bc] | Pthyroidgland_tmlys [extracellular space] ⇌ tmlys [bc] | several | - | - | -
Stomach_EX_tmlys(e)_[bc] | Stomach_tmlys [extracellular space] ⇌ tmlys [bc] | several | - | - | -
Testis_EX_tmlys(e)_[bc] | Testis_tmlys [extracellular space] ⇌ tmlys [bc] | several | - | - | -
Bcells_EX_tmlys(e)_[bc] | Bcells_tmlys [extracellular space] ⇌ tmlys [bc] | several | - | - | -
CD4Tcells_EX_tmlys(e)_[bc] | CD4Tcells_tmlys [extracellular space] ⇌ tmlys [bc] | several | - | - | -
Monocyte_EX_tmlys(e)_[bc] | Monocyte_tmlys [extracellular space] ⇌ tmlys [bc] | several | - | - | -
BBB_TMLYS[CSF]upt | tmlys [bc] → tmlys [csf] | several | - | - | -
Brain_EX_tmlys(e)_[csf] | Brain_tmlys [extracellular space] ⇌ tmlys [csf] | several | - | - | -
BBB_TMLYS[CSF]exp | tmlys [csf] → tmlys [bc] | several | - | - | -
Scord_EX_tmlys(e)_[csf] | Scord_tmlys [extracellular space] ⇌ tmlys [csf] | several | - | - | -
Liver_RETINALt | Liver_retinal [cytosol] ⇌ Liver_retinal [extracellular space] | several | - | - | -
Liver_BGLYtm | Liver_bgly [mitochondrion] ⇌ Liver_bgly [cytosol] | several | - | - | -
Liver_BGLYte | Liver_bgly [cytosol] ⇌ Liver_bgly [extracellular space] | several | - | - | -
Liver_EX_bgly(e)_[bc] | Liver_bgly [extracellular space] ⇌ bgly [bc] | several | - | - | -
Kidney_EX_bgly(e)_[bc] | bgly [bc] → Kidney_bgly [extracellular space] | several | - | - | -
Kidney_BGLYte | Kidney_bgly [cytosol] ⇌ Kidney_bgly [extracellular space] | several | - | - | -
Kidney_EX_bgly(e)_[u] | Kidney_bgly [extracellular space] → bgly [compartment u] | several | - | - | -
Kidney_EX_bgly(e)_[bcK] | Kidney_bgly [extracellular space] → Kidney_bgly [bcK] | several | - | - | -
Kidney_EX_bgly[bcK]_[bc] | Kidney_bgly [bcK] → bgly [bc] | several | - | - | -
BBB_BGLY[CSF]upt | bgly [bc] → bgly [csf] | several | - | - | -
BBB_BGLY[CSF]exp | bgly [csf] → bgly [bc] | several | - | - | -
Liver_HXAt3 | Liver_hxa [cytosol] ⇌ Liver_hxa [extracellular space] | several | - | - | -
Liver_CE2512te | Liver_doco13ac [cytosol] ⇌ Liver_doco13ac [extracellular space] | several | - | - | -
Liver_CE2934t | Liver_CE2934 [cytosol] ⇌ Liver_CE2934 [extracellular space] | several | - | - | -
Liver_EX_CE2934(e)_[bc] | Liver_CE2934 [extracellular space] ⇌ CE2934 [bc] | several | - | - | -
Kidney_EX_CE2934(e)_[bc] | CE2934 [bc] → Kidney_CE2934 [extracellular space] | several | - | - | -
Kidney_EX_CE2934(e)_[u] | Kidney_CE2934 [extracellular space] → CE2934 [compartment u] | several | - | - | -
Kidney_EX_CE2934(e)_[bcK] | Kidney_CE2934 [extracellular space] → Kidney_CE2934 [bcK] | several | - | - | -
Kidney_EX_CE2934[bcK]_[bc] | Kidney_CE2934 [bcK] → CE2934 [bc] | several | - | - | -
Liver_EGMEtr | Liver_egme [endoplasmic reticulum] ⇌ Liver_egme [cytosol] | several | - | - | -
Liver_EGMEte | Liver_egme [cytosol] ⇌ Liver_egme [extracellular space] | several | - | - | -
Liver_EX_egme(e)_[bc] | Liver_egme [extracellular space] ⇌ egme [bc] | several | - | - | -
Kidney_EX_egme(e)_[bc] | egme [bc] → Kidney_egme [extracellular space] | several | - | - | -
Kidney_EGMEte | Kidney_egme [cytosol] ⇌ Kidney_egme [extracellular space] | several | - | - | -
Kidney_EX_egme(e)_[u] | Kidney_egme [extracellular space] → egme [compartment u] | several | - | - | -
Kidney_EX_egme(e)_[bcK] | Kidney_egme [extracellular space] → Kidney_egme [bcK] | several | - | - | -
Kidney_EX_egme[bcK]_[bc] | Kidney_egme [bcK] → egme [bc] | several | - | - | -
Spleen_EX_egme(e)_[bc] | Spleen_egme [extracellular space] ⇌ egme [bc] | several | - | - | -
BBB_EGME[CSF]upt | egme [bc] → egme [csf] | several | - | - | -
Brain_EX_egme(e)_[csf] | Brain_egme [extracellular space] ⇌ egme [csf] | several | - | - | -
BBB_EGME[CSF]exp | egme [csf] → egme [bc] | several | - | - | -
Lung_EX_egme(e)_[bc] | Lung_egme [extracellular space] ⇌ egme [bc] | several | - | - | -
Muscle_EX_egme(e)_[bc] | Muscle_egme [extracellular space] ⇌ egme [bc] | several | - | - | -
Skin_EX_egme(e)_[bc] | Skin_egme [extracellular space] ⇌ egme [bc] | several | - | - | -
Adipocytes_EX_egme(e)_[bc] | Adipocytes_egme [extracellular space] ⇌ egme [bc] | several | - | - | -
Heart_EX_egme(e)_[bc] | Heart_egme [extracellular space] ⇌ egme [bc] | several | - | - | -
Agland_EX_egme(e)_[bc] | Agland_egme [extracellular space] ⇌ egme [bc] | several | - | - | -
Urinarybladder_EX_egme(e)_[bc] | Urinarybladder_egme [extracellular space] ⇌ egme [bc] | several | - | - | -
Thyroidgland_EX_egme(e)_[bc] | Thyroidgland_egme [extracellular space] ⇌ egme [bc] | several | - | - | -
Pthyroidgland_EX_egme(e)_[bc] | Pthyroidgland_egme [extracellular space] ⇌ egme [bc] | several | - | - | -
Stomach_EX_egme(e)_[bc] | Stomach_egme [extracellular space] ⇌ egme [bc] | several | - | - | -
Testis_EX_egme(e)_[bc] | Testis_egme [extracellular space] ⇌ egme [bc] | several | - | - | -
Prostate_EX_egme(e)_[bc] | Prostate_egme [extracellular space] ⇌ egme [bc] | several | - | - | -
Liver_5G2OXPTte | Liver_5g2oxpt [cytosol] ⇌ Liver_5g2oxpt [extracellular space] | several | - | - | -
Liver_EX_5g2oxpt(e)_[bc] | Liver_5g2oxpt [extracellular space] ⇌ 5g2oxpt [bc] | several | - | - | -
Kidney_EX_5g2oxpt(e)_[bc] | 5g2oxpt [bc] → Kidney_5g2oxpt [extracellular space] | several | - | - | -
Kidney_EX_5g2oxpt(e)_[bcK] | Kidney_5g2oxpt [extracellular space] → Kidney_5g2oxpt [bcK] | several | - | - | -
Kidney_EX_5g2oxpt[bcK]_[bc] | Kidney_5g2oxpt [bcK] → 5g2oxpt [bc] | several | - | - | -
BBB_5G2OXPT[CSF]upt | 5g2oxpt [bc] → 5g2oxpt [csf] | several | - | - | -
BBB_5G2OXPT[CSF]exp | 5g2oxpt [csf] → 5g2oxpt [bc] | several | - | - | -
Kidney_EX_5g2oxpt(e)_[u] | Kidney_5g2oxpt [extracellular space] → 5g2oxpt [compartment u] | several | - | - | -
Liver_12PPDRte | Liver_12ppd_R [cytosol] ⇌ Liver_12ppd_R [extracellular space] | several | - | - | -
Liver_HDD2CRNte | Liver_hdd2crn [cytosol] ⇌ Liver_hdd2crn [extracellular space] | several | - | SLC22A5 or SLC1A5 | -
Liver_CE2172t | Liver_CE2172 [cytosol] ⇌ Liver_CE2172 [extracellular space] | several | - | - | -
Liver_GA1tl | Liver_ga1_hs [extracellular space] → Liver_ga1_hs [compartment l] | several | - | - | -
Liver_GM1tg | Liver_gm1_hs [extracellular space] → Liver_gm1_hs [Golgi apparatus] | several | - | - | -
Liver_HMR_9180 | Liver_orn_D [cytosol] ⇌ Liver_orn_D [extracellular space] | several | - | - | -
Liver_EX_orn_D(e)_[bc] | Liver_orn_D [extracellular space] ⇌ orn_D [bc] | several | - | - | -
Kidney_EX_orn_D(e)_[bc] | orn_D [bc] → Kidney_orn_D [extracellular space] | several | - | - | -
Kidney_EX_orn_D(e)_[bcK] | Kidney_orn_D [extracellular space] → Kidney_orn_D [bcK] | several | - | - | -
Kidney_EX_orn_D[bcK]_[bc] | Kidney_orn_D [bcK] → orn_D [bc] | several | - | - | -
Kidney_EX_orn_D(e)_[u] | Kidney_orn_D [extracellular space] → orn_D [compartment u] | several | - | - | -
Liver_HMR_9680 | Liver_oaa [compartment x] ⇌ Liver_oaa [cytosol] | several | - | - | -
Liver_LCA24Gtr | Liver_lca24g [cytosol] ⇌ Liver_lca24g [endoplasmic reticulum] | several | - | - | -
Liver_LCA3Gtr | Liver_lca3g [cytosol] ⇌ Liver_lca3g [endoplasmic reticulum] | several | - | - | -
Liver_CSPG_At[bdL] | Liver_cspg_a [Golgi apparatus] → Liver_cspg_a [bdL] | several | - | - | -
Liver_CSPG_Atly[bdL] | Liver_cspg_a [bdL] → Liver_cspg_a [compartment l] | several | - | - | -
Liver_EX_cspg_a[bdL]_[bd] | Liver_cspg_a [bdL] → cspg_a [bd] | several | - | - | -
BileDuct_EX_cspg_a[bd]_[luSI] | cspg_a [bd] → cspg_a [luSI] | several | - | - | - Closed in the default model.
Liver_CSPG_Bt[bdL] | Liver_cspg_b [Golgi apparatus] → Liver_cspg_b [bdL] | several | - | - | -
Liver_CSPG_Btly[bdL] | Liver_cspg_b [bdL] → Liver_cspg_b [compartment l] | several | - | - | -
Liver_EX_cspg_b[bdL]_[bd] | Liver_cspg_b [bdL] → cspg_b [bd] | several | - | - | -
BileDuct_EX_cspg_b[bd]_[luSI] | cspg_b [bd] → cspg_b [luSI] | several | - | - | - Closed in the default model.
Liver_CSPG_Ct[bpL] | Liver_cspg_c [Golgi apparatus] → Liver_cspg_c [bpL] | several | - | - | -
Liver_CSPG_Dt[bpL] | Liver_cspg_d [Golgi apparatus] → Liver_cspg_d [bpL] | several | - | - | -
Liver_CSPG_Dtly[bpL] | Liver_cspg_d [bpL] → Liver_cspg_d [compartment l] | several | - | - | -
Liver_EX_coke[bdL]_[bd] | Liver_coke [bdL] → coke [bd] | several | - | - | -
Gall_EX_coke[bdG]_[bd] | Gall_coke [bdG] ⇌ coke [bd] | several | - | - | -
BileDuct_EX_coke[bd]_[luSI] | coke [bd] → coke [luSI] | several | - | - | - Closed in the default model.
Liver_EX_dcmp[bdL]_[bd] | Liver_dcmp [bdL] → DCMP C9H12N3O7P [bd] | several | - | - | -
Gall_EX_dcmp[bdG]_[bd] | Gall_dcmp [bdG] ⇌ DCMP C9H12N3O7P [bd] | several | - | - | -
BileDuct_EX_dcmp[bd]_[luSI] | DCMP C9H12N3O7P [bd] → DCMP C9H12N3O7P [luSI] | several | - | - | - Closed in the default model.
SI_EX_dcmp[luSI]_[luLI] | DCMP C9H12N3O7P [luSI] → DCMP C9H12N3O7P [luLI] | several | - | - | -
LI_EX_dcmp[luLI]_[fe] | DCMP C9H12N3O7P [luLI] → DCMP C9H12N3O7P [fe] | several | - | - | -
Liver_EX_pmtcrn[bdL]_[bd] | Liver_pmtcrn [bdL] → pmtcrn [bd] | several | - | - | -
Liver_EX_fad[bpL]_[bp] | FAD [bp] → Liver_fad [bpL] | several | - | - | -
Liver_EX_apnnox(e)_[bc] | Liver_apnnox [extracellular space] ⇌ apnnox [bc] | several | - | - | -
Kidney_EX_apnnox(e)_[bc] | apnnox [bc] → Kidney_apnnox [extracellular space] | several | - | - | -
Kidney_EX_apnnox(e)_[u] | Kidney_apnnox [extracellular space] → apnnox [compartment u] | several | - | - | -
Kidney_EX_apnnox(e)_[bcK] | Kidney_apnnox [extracellular space] → Kidney_apnnox [bcK] | several | - | - | -
Kidney_EX_apnnox[bcK]_[bc] | Kidney_apnnox [bcK] → apnnox [bc] | several | - | - | -
Liver_EX_caro(e)_[bc] | Liver_caro [extracellular space] ⇌ caro [bc] | several | - | - | -
Kidney_EX_caro(e)_[bc] | caro [bc] → Kidney_caro [extracellular space] | several | - | - | -
Kidney_CAROtr | Kidney_caro [extracellular space] ⇌ Kidney_caro [cytosol] | several | - | - | -
Kidney_EX_caro(e)_[bcK] | Kidney_caro [extracellular space] → Kidney_caro [bcK] | several | - | - | -
Kidney_EX_caro[bcK]_[bc] | Kidney_caro [bcK] → caro [bc] | several | - | - | -
Gall_EX_caro(e)_[bc] | caro [bc] → Gall_caro [extracellular space] | several | - | - | -
Gall_CAROtr | Gall_caro [extracellular space] ⇌ Gall_caro [cytosol] | several | - | - | -
Pancreas_EX_caro(e)_[bc] | caro [bc] → Pancreas_caro [extracellular space] | several | - | - | -
Pancreas_CAROtr | Pancreas_caro [extracellular space] ⇌ Pancreas_caro [cytosol] | several | - | - | -
Lung_EX_caro(e)_[bc] | Lung_caro [extracellular space] ⇌ caro [bc] | several | - | - | -
Retina_EX_caro(e)_[bc] | Retina_caro [extracellular space] ⇌ caro [bc] | several | - | - | -
Urinarybladder_EX_caro(e)_[bc] | Urinarybladder_caro [extracellular space] ⇌ caro [bc] | several | - | - | -
Thyroidgland_EX_caro(e)_[bc] | Thyroidgland_caro [extracellular space] ⇌ caro [bc] | several | - | - | -
Stomach_EX_caro(e)_[bc] | Stomach_caro [extracellular space] ⇌ caro [bc] | several | - | - | -
Bcells_EX_caro(e)_[bc] | Bcells_caro [extracellular space] ⇌ caro [bc] | several | - | - | -
Nkcells_EX_caro(e)_[bc] | Nkcells_caro [extracellular space] ⇌ caro [bc] | several | - | - | -
Kidney_EX_caro(e)_[u] | Kidney_caro [extracellular space] → caro [compartment u] | several | - | - | -
Liver_EX_clpnd(e)_[bc] | Liver_clpnd [extracellular space] ⇌ clpnd [bc] | several | - | - | -
Kidney_EX_clpnd(e)_[bc] | clpnd [bc] → Kidney_clpnd [extracellular space] | several | - | - | -
Kidney_EX_clpnd(e)_[bcK] | Kidney_clpnd [extracellular space] → Kidney_clpnd [bcK] | several | - | - | -
Kidney_EX_clpnd[bcK]_[bc] | Kidney_clpnd [bcK] → clpnd [bc] | several | - | - | -
Adipocytes_EX_clpnd(e)_[bc] | Adipocytes_clpnd [extracellular space] ⇌ clpnd [bc] | several | - | - | -
Heart_EX_clpnd(e)_[bc] | Heart_clpnd [extracellular space] ⇌ clpnd [bc] | several | - | - | -
Kidney_EX_clpnd(e)_[u] | Kidney_clpnd [extracellular space] → clpnd [compartment u] | several | - | - | -
Liver_EX_cyan(e)_[bc] | Liver_cyan [extracellular space] ⇌ cyan [bc] | several | - | - | -
Kidney_EX_cyan(e)_[bc] | cyan [bc] → Kidney_cyan [extracellular space] | several | - | - | -
Kidney_EX_cyan(e)_[bcK] | Kidney_cyan [extracellular space] → Kidney_cyan [bcK] | several | - | - | -
Kidney_EX_cyan[bcK]_[bc] | Kidney_cyan [bcK] → cyan [bc] | several | - | - | -
Adipocytes_EX_cyan(e)_[bc] | Adipocytes_cyan [extracellular space] ⇌ cyan [bc] | several | - | - | -
Monocyte_EX_cyan(e)_[bc] | Monocyte_cyan [extracellular space] ⇌ cyan [bc] | several | - | - | -
BBB_CYAN[CSF]upt | cyan [bc] → cyan [csf] | several | - | - | -
BBB_CYAN[CSF]exp | cyan [csf] → cyan [bc] | several | - | - | -
Scord_EX_cyan(e)_[csf] | Scord_cyan [extracellular space] ⇌ cyan [csf] | several | - | - | -
Kidney_EX_cyan(e)_[u] | Kidney_cyan [extracellular space] → cyan [compartment u] | several | - | - | -
Liver_EX_dcsptn1(e)_[bc] | Liver_dcsptn1 [extracellular space] ⇌ dcsptn1 [bc] | several | - | - | -
Kidney_EX_dcsptn1(e)_[bc] | dcsptn1 [bc] → Kidney_dcsptn1 [extracellular space] | several | - | - | -
Kidney_DCSPTN1t | Kidney_dcsptn1 [extracellular space] ⇌ Kidney_dcsptn1 [cytosol] | several | - | - | -
Kidney_EX_dcsptn1(e)_[bcK] | Kidney_dcsptn1 [extracellular space] → Kidney_dcsptn1 [bcK] | several | - | - | -
Kidney_EX_dcsptn1[bcK]_[bc] | Kidney_dcsptn1 [bcK] → dcsptn1 [bc] | several | - | - | -
Skin_EX_dcsptn1(e)_[bc] | Skin_dcsptn1 [extracellular space] ⇌ dcsptn1 [bc] | several | - | - | -
Heart_EX_dcsptn1(e)_[bc] | Heart_dcsptn1 [extracellular space] ⇌ dcsptn1 [bc] | several | - | - | -
Thyroidgland_EX_dcsptn1(e)_[bc] | Thyroidgland_dcsptn1 [extracellular space] ⇌ dcsptn1 [bc] | several | - | - | -
Kidney_EX_dcsptn1(e)_[u] | Kidney_dcsptn1 [extracellular space] → dcsptn1 [compartment u] | several | - | - | -
Liver_EX_dmantipyrine(e)_[bc] | Liver_dmantipyrine [extracellular space] ⇌ dmantipyrine [bc] | several | - | - | -
Kidney_EX_dmantipyrine(e)_[bc] | dmantipyrine [bc] → Kidney_dmantipyrine [extracellular space] | several | - | - | -
Kidney_EX_dmantipyrine(e)_[u] | Kidney_dmantipyrine [extracellular space] → dmantipyrine [compartment u] | several | - | - | -
Kidney_EX_dmantipyrine(e)_[bcK] | Kidney_dmantipyrine [extracellular space] → Kidney_dmantipyrine [bcK] | several | - | - | -
Kidney_EX_dmantipyrine[bcK]_[bc] | Kidney_dmantipyrine [bcK] → dmantipyrine [bc] | several | - | - | -
Liver_EX_ebastineoh(e)_[bc] | Liver_ebastineoh [extracellular space] ⇌ ebastineoh [bc] | several | - | - | -
Kidney_EX_ebastineoh(e)_[bc] | ebastineoh [bc] → Kidney_ebastineoh [extracellular space] | several | - | - | -
Kidney_EX_ebastineoh(e)_[u] | Kidney_ebastineoh [extracellular space] → ebastineoh [compartment u] | several | - | - | -
Kidney_EX_ebastineoh(e)_[bcK] | Kidney_ebastineoh [extracellular space] → Kidney_ebastineoh [bcK] | several | - | - | -
Kidney_EX_ebastineoh[bcK]_[bc] | Kidney_ebastineoh [bcK] → ebastineoh [bc] | several | - | - | -
Liver_EX_eicostet(e)_[bc] | Liver_eicostet [extracellular space] ⇌ eicostet [bc] | several | - | - | -
Kidney_EX_eicostet(e)_[bc] | eicostet [bc] → Kidney_eicostet [extracellular space] | several | - | - | -
Kidney_EX_eicostet(e)_[bcK] | Kidney_eicostet [extracellular space] → Kidney_eicostet [bcK] | several | - | - | -
Kidney_EX_eicostet[bcK]_[bc] | Kidney_eicostet [bcK] → eicostet [bc] | several | - | - | -
Skin_EX_eicostet(e)_[bc] | Skin_eicostet [extracellular space] ⇌ eicostet [bc] | several | - | - | -
Heart_EX_eicostet(e)_[bc] | Heart_eicostet [extracellular space] ⇌ eicostet [bc] | several | - | - | -
Urinarybladder_EX_eicostet(e)_[bc] | Urinarybladder_eicostet [extracellular space] ⇌ eicostet [bc] | several | - | - | -
Pthyroidgland_EX_eicostet(e)_[bc] | Pthyroidgland_eicostet [extracellular space] ⇌ eicostet [bc] | several | - | - | -
Testis_EX_eicostet(e)_[bc] | Testis_eicostet [extracellular space] ⇌ eicostet [bc] | several | - | - | -
Prostate_EX_eicostet(e)_[bc] | Prostate_eicostet [extracellular space] ⇌ eicostet [bc] | several | - | - | -
Kidney_EX_eicostet(e)_[u] | Kidney_eicostet [extracellular space] → eicostet [compartment u] | several | - | - | -
Liver_EX_hexc(e)_[bc] | Liver_hexc [extracellular space] ⇌ hexc [bc] | several | - | - | -
Kidney_EX_hexc(e)_[bc] | hexc [bc] → Kidney_hexc [extracellular space] | several | - | - | -
Kidney_HEXCt | Kidney_hexc [extracellular space] ⇌ Kidney_hexc [cytosol] | several | - | - | -
Kidney_EX_hexc(e)_[bcK] | Kidney_hexc [extracellular space] → Kidney_hexc [bcK] | several | - | - | -
Kidney_EX_hexc[bcK]_[bc] | Kidney_hexc [bcK] → hexc [bc] | several | - | - | -
Lung_EX_hexc(e)_[bc] | Lung_hexc [extracellular space] ⇌ hexc [bc] | several | - | - | -
Muscle_EX_hexc(e)_[bc] | Muscle_hexc [extracellular space] ⇌ hexc [bc] | several | - | - | -
Skin_EX_hexc(e)_[bc] | Skin_hexc [extracellular space] ⇌ hexc [bc] | several | - | - | -
Adipocytes_EX_hexc(e)_[bc] | Adipocytes_hexc [extracellular space] ⇌ hexc [bc] | several | - | - | -
Heart_EX_hexc(e)_[bc] | Heart_hexc [extracellular space] ⇌ hexc [bc] | several | - | - | -
Agland_EX_hexc(e)_[bc] | Agland_hexc [extracellular space] ⇌ hexc [bc] | several | - | - | -
Kidney_EX_hexc(e)_[u] | Kidney_hexc [extracellular space] → hexc [compartment u] | several | - | - | -
Liver_EX_hpdca(e)_[bc] | Liver_hpdca [extracellular space] ⇌ hpdca [bc] | several | - | - | -
Kidney_EX_hpdca(e)_[bc] | hpdca [bc] → Kidney_hpdca [extracellular space] | several | - | - | -
Kidney_HPDCAt | Kidney_hpdca [extracellular space] ⇌ Kidney_hpdca [cytosol] | several | - | - | -
Kidney_EX_hpdca(e)_[bcK] | Kidney_hpdca [extracellular space] → Kidney_hpdca [bcK] | several | - | - | -
Kidney_EX_hpdca[bcK]_[bc] | Kidney_hpdca [bcK] → hpdca [bc] | several | - | - | -
Lung_EX_hpdca(e)_[bc] | Lung_hpdca [extracellular space] ⇌ hpdca [bc] | several | - | - | -
Muscle_EX_hpdca(e)_[bc] | Muscle_hpdca [extracellular space] ⇌ hpdca [bc] | several | - | - | -
Skin_EX_hpdca(e)_[bc] | Skin_hpdca [extracellular space] ⇌ hpdca [bc] | several | - | - | -
Adipocytes_EX_hpdca(e)_[bc] | Adipocytes_hpdca [extracellular space] ⇌ hpdca [bc] | several | - | - | -
Heart_EX_hpdca(e)_[bc] | Heart_hpdca [extracellular space] ⇌ hpdca [bc] | several | - | - | -
Pthyroidgland_EX_hpdca(e)_[bc] | Pthyroidgland_hpdca [extracellular space] ⇌ hpdca [bc] | several | - | - | -
Testis_EX_hpdca(e)_[bc] | Testis_hpdca [extracellular space] ⇌ hpdca [bc] | several | - | - | -
CD4Tcells_EX_hpdca(e)_[bc] | CD4Tcells_hpdca [extracellular space] ⇌ hpdca [bc] | several | - | - | -
Kidney_EX_hpdca(e)_[u] | Kidney_hpdca [extracellular space] → hpdca [compartment u] | several | - | - | -
Liver_EX_phyt(e)_[bc] | Liver_phyt [extracellular space] ⇌ phyt [bc] | several | - | - | -
Kidney_EX_phyt(e)_[bc] | phyt [bc] → Kidney_phyt [extracellular space] | several | - | - | -
Kidney_PHYTt | Kidney_phyt [extracellular space] ⇌ Kidney_phyt [cytosol] | several | - | - | -
Kidney_EX_phyt(e)_[bcK] | Kidney_phyt [extracellular space] → Kidney_phyt [bcK] | several | - | - | -
Kidney_EX_phyt[bcK]_[bc] | Kidney_phyt [bcK] → phyt [bc] | several | - | - | -
Gall_EX_phyt(e)_[bc] | phyt [bc] → Gall_phyt [extracellular space] | several | - | - | -
Gall_PHYTt | Gall_phyt [extracellular space] ⇌ Gall_phyt [cytosol] | several | - | - | -
Pancreas_EX_phyt(e)_[bc] | phyt [bc] → Pancreas_phyt [extracellular space] | several | - | - | -
Pancreas_PHYTt | Pancreas_phyt [extracellular space] ⇌ Pancreas_phyt [cytosol] | several | - | - | -
Lung_EX_phyt(e)_[bc] | Lung_phyt [extracellular space] ⇌ phyt [bc] | several | - | - | -
Muscle_EX_phyt(e)_[bc] | Muscle_phyt [extracellular space] ⇌ phyt [bc] | several | - | - | -
Skin_EX_phyt(e)_[bc] | Skin_phyt [extracellular space] ⇌ phyt [bc] | several | - | - | -
Heart_EX_phyt(e)_[bc] | Heart_phyt [extracellular space] ⇌ phyt [bc] | several | - | - | -
Agland_EX_phyt(e)_[bc] | Agland_phyt [extracellular space] ⇌ phyt [bc] | several | - | - | -
Urinarybladder_EX_phyt(e)_[bc] | Urinarybladder_phyt [extracellular space] ⇌ phyt [bc] | several | - | - | -
Thyroidgland_EX_phyt(e)_[bc] | Thyroidgland_phyt [extracellular space] ⇌ phyt [bc] | several | - | - | -
Pthyroidgland_EX_phyt(e)_[bc] | Pthyroidgland_phyt [extracellular space] ⇌ phyt [bc] | several | - | - | -
Stomach_EX_phyt(e)_[bc] | Stomach_phyt [extracellular space] ⇌ phyt [bc] | several | - | - | -
Testis_EX_phyt(e)_[bc] | Testis_phyt [extracellular space] ⇌ phyt [bc] | several | - | - | -
Prostate_EX_phyt(e)_[bc] | Prostate_phyt [extracellular space] ⇌ phyt [bc] | several | - | - | -
BBB_PHYT[CSF]upt | phyt [bc] → phyt [csf] | several | - | - | -
Brain_EX_phyt(e)_[csf] | Brain_phyt [extracellular space] ⇌ phyt [csf] | several | - | - | -
BBB_PHYT[CSF]exp | phyt [csf] → phyt [bc] | several | - | - | -
Kidney_EX_phyt(e)_[u] | Kidney_phyt [extracellular space] → phyt [compartment u] | several | - | - | -
Liver_EX_ptdca(e)_[bc] | Liver_ptdca [extracellular space] ⇌ ptdca [bc] | several | - | - | -
Kidney_EX_ptdca(e)_[bc] | ptdca [bc] → Kidney_ptdca [extracellular space] | several | - | - | -
Kidney_PTDCAt | Kidney_ptdca [extracellular space] ⇌ Kidney_ptdca [cytosol] | several | - | - | -
Kidney_EX_ptdca(e)_[bcK] | Kidney_ptdca [extracellular space] → Kidney_ptdca [bcK] | several | - | - | -
Kidney_EX_ptdca[bcK]_[bc] | Kidney_ptdca [bcK] → ptdca [bc] | several | - | - | -
Lung_EX_ptdca(e)_[bc] | Lung_ptdca [extracellular space] ⇌ ptdca [bc] | several | - | - | -
Muscle_EX_ptdca(e)_[bc] | Muscle_ptdca [extracellular space] ⇌ ptdca [bc] | several | - | - | -
Skin_EX_ptdca(e)_[bc] | Skin_ptdca [extracellular space] ⇌ ptdca [bc] | several | - | - | -
Adipocytes_EX_ptdca(e)_[bc] | Adipocytes_ptdca [extracellular space] ⇌ ptdca [bc] | several | - | - | -
Heart_EX_ptdca(e)_[bc] | Heart_ptdca [extracellular space] ⇌ ptdca [bc] | several | - | - | -
Kidney_EX_ptdca(e)_[u] | Kidney_ptdca [extracellular space] → ptdca [compartment u] | several | - | - | -
Liver_EX_Rtotal3(e)_[bc] | Liver_Rtotal3 [extracellular space] ⇌ Rtotal3 [bc] | several | - | - | -
Kidney_EX_Rtotal3(e)_[bc] | Rtotal3 [bc] → Kidney_Rtotal3 [extracellular space] | several | - | - | -
Kidney_EX_Rtotal3(e)_[u] | Kidney_Rtotal3 [extracellular space] → Rtotal3 [compartment u] | several | - | - | -
Kidney_EX_Rtotal3(e)_[bcK] | Kidney_Rtotal3 [extracellular space] → Kidney_Rtotal3 [bcK] | several | - | - | -
Kidney_EX_Rtotal3[bcK]_[bc] | Kidney_Rtotal3 [bcK] → Rtotal3 [bc] | several | - | - | -
Muscle_EX_Rtotal3(e)_[bc] | Muscle_Rtotal3 [extracellular space] ⇌ Rtotal3 [bc] | several | - | - | -
Adipocytes_EX_Rtotal3(e)_[bc] | Adipocytes_Rtotal3 [extracellular space] ⇌ Rtotal3 [bc] | several | - | - | -
Liver_EX_tethex3(e)_[bc] | Liver_tethex3 [extracellular space] ⇌ tethex3 [bc] | several | - | - | -
Kidney_EX_tethex3(e)_[bc] | tethex3 [bc] → Kidney_tethex3 [extracellular space] | several | - | - | -
Kidney_EX_tethex3(e)_[bcK] | Kidney_tethex3 [extracellular space] → Kidney_tethex3 [bcK] | several | - | - | -
Kidney_EX_tethex3[bcK]_[bc] | Kidney_tethex3 [bcK] → tethex3 [bc] | several | - | - | -
Muscle_EX_tethex3(e)_[bc] | Muscle_tethex3 [extracellular space] ⇌ tethex3 [bc] | several | - | - | -
Heart_EX_tethex3(e)_[bc] | Heart_tethex3 [extracellular space] ⇌ tethex3 [bc] | several | - | - | -
Kidney_EX_tethex3(e)_[u] | Kidney_tethex3 [extracellular space] → tethex3 [compartment u] | several | - | - | -
Liver_EX_tetpent3(e)_[bc] | Liver_tetpent3 [extracellular space] ⇌ tetpent3 [bc] | several | - | - | -
Kidney_EX_tetpent3(e)_[bc] | tetpent3 [bc] → Kidney_tetpent3 [extracellular space] | several | - | - | -
Kidney_TETPENT3t | Kidney_tetpent3 [extracellular space] ⇌ Kidney_tetpent3 [cytosol] | several | - | - | -
Kidney_EX_tetpent3(e)_[bcK] | Kidney_tetpent3 [extracellular space] → Kidney_tetpent3 [bcK] | several | - | - | -
Kidney_EX_tetpent3[bcK]_[bc] | Kidney_tetpent3 [bcK] → tetpent3 [bc] | several | - | - | -
Lung_EX_tetpent3(e)_[bc] | Lung_tetpent3 [extracellular space] ⇌ tetpent3 [bc] | several | - | - | -
Muscle_EX_tetpent3(e)_[bc] | Muscle_tetpent3 [extracellular space] ⇌ tetpent3 [bc] | several | - | - | -
Skin_EX_tetpent3(e)_[bc] | Skin_tetpent3 [extracellular space] ⇌ tetpent3 [bc] | several | - | - | -
Heart_EX_tetpent3(e)_[bc] | Heart_tetpent3 [extracellular space] ⇌ tetpent3 [bc] | several | - | - | -
Kidney_EX_tetpent3(e)_[u] | Kidney_tetpent3 [extracellular space] → tetpent3 [compartment u] | several | - | - | -
Liver_EX_tetpent6(e)_[bc] | Liver_tetpent6 [extracellular space] ⇌ tetpent6 [bc] | several | - | - | -
Kidney_EX_tetpent6(e)_[bc] | tetpent6 [bc] → Kidney_tetpent6 [extracellular space] | several | - | - | -
Kidney_TETPENT6t | Kidney_tetpent6 [extracellular space] ⇌ Kidney_tetpent6 [cytosol] | several | - | - | -
Kidney_EX_tetpent6(e)_[bcK] | Kidney_tetpent6 [extracellular space] → Kidney_tetpent6 [bcK] | several | - | - | -
Kidney_EX_tetpent6[bcK]_[bc] | Kidney_tetpent6 [bcK] → tetpent6 [bc] | several | - | - | -
Lung_EX_tetpent6(e)_[bc] | Lung_tetpent6 [extracellular space] ⇌ tetpent6 [bc] | several | - | - | -
Muscle_EX_tetpent6(e)_[bc] | Muscle_tetpent6 [extracellular space] ⇌ tetpent6 [bc] | several | - | - | -
Skin_EX_tetpent6(e)_[bc] | Skin_tetpent6 [extracellular space] ⇌ tetpent6 [bc] | several | - | - | -
Heart_EX_tetpent6(e)_[bc] | Heart_tetpent6 [extracellular space] ⇌ tetpent6 [bc] | several | - | - | -
Kidney_EX_tetpent6(e)_[u] | Kidney_tetpent6 [extracellular space] → tetpent6 [compartment u] | several | - | - | -
Liver_EX_tettet6(e)_[bc] | Liver_tettet6 [extracellular space] ⇌ tettet6 [bc] | several | - | - | -
Kidney_EX_tettet6(e)_[bc] | tettet6 [bc] → Kidney_tettet6 [extracellular space] | several | - | - | -
Kidney_TETTET6t | Kidney_tettet6 [extracellular space] ⇌ Kidney_tettet6 [cytosol] | several | - | - | -
Kidney_EX_tettet6(e)_[bcK] | Kidney_tettet6 [extracellular space] → Kidney_tettet6 [bcK] | several | - | - | -
Kidney_EX_tettet6[bcK]_[bc] | Kidney_tettet6 [bcK] → tettet6 [bc] | several | - | - | -
Lung_EX_tettet6(e)_[bc] | Lung_tettet6 [extracellular space] ⇌ tettet6 [bc] | several | - | - | -
Muscle_EX_tettet6(e)_[bc] | Muscle_tettet6 [extracellular space] ⇌ tettet6 [bc] | several | - | - | -
Skin_EX_tettet6(e)_[bc] | Skin_tettet6 [extracellular space] ⇌ tettet6 [bc] | several | - | - | -
Heart_EX_tettet6(e)_[bc] | Heart_tettet6 [extracellular space] ⇌ tettet6 [bc] | several | - | - | -
Kidney_EX_tettet6(e)_[u] | Kidney_tettet6 [extracellular space] → tettet6 [compartment u] | several | - | - | -
Liver_EX_HC02192(e)_[bc] | Liver_HC02192 [extracellular space] ⇌ HC02192 [bc] | several | - | - | -
Kidney_EX_HC02192(e)_[bc] | HC02192 [bc] → Kidney_HC02192 [extracellular space] | several | - | - | -
Kidney_EX_HC02192(e)_[bcK] | Kidney_HC02192 [extracellular space] → Kidney_HC02192 [bcK] | several | - | - | -
Kidney_EX_HC02192[bcK]_[bc] | Kidney_HC02192 [bcK] → HC02192 [bc] | several | - | - | -
Gall_EX_HC02192(e)_[bc] | HC02192 [bc] → Gall_HC02192 [extracellular space] | several | - | - | -
Testis_EX_HC02192(e)_[bc] | Testis_HC02192 [extracellular space] ⇌ HC02192 [bc] | several | - | - | -
Lung_EX_HC02192(e)_[bc] | Lung_HC02192 [extracellular space] ⇌ HC02192 [bc] | several | - | - | -
Kidney_EX_HC02192(e)_[u] | Kidney_HC02192 [extracellular space] → HC02192 [compartment u] | several | - | - | -
Liver_EX_HC02193(e)_[bc] | Liver_HC02193 [extracellular space] ⇌ HC02193 [bc] | several | - | - | -
Kidney_EX_HC02193(e)_[bc] | HC02193 [bc] → Kidney_HC02193 [extracellular space] | several | - | - | -
Kidney_EX_HC02193(e)_[bcK] | Kidney_HC02193 [extracellular space] → Kidney_HC02193 [bcK] | several | - | - | -
Kidney_EX_HC02193[bcK]_[bc] | Kidney_HC02193 [bcK] → HC02193 [bc] | several | - | - | -
Gall_EX_HC02193(e)_[bc] | HC02193 [bc] → Gall_HC02193 [extracellular space] | several | - | - | -
Testis_EX_HC02193(e)_[bc] | Testis_HC02193 [extracellular space] ⇌ HC02193 [bc] | several | - | - | -
Lung_EX_HC02193(e)_[bc] | Lung_HC02193 [extracellular space] ⇌ HC02193 [bc] | several | - | - | -
Kidney_EX_HC02193(e)_[u] | Kidney_HC02193 [extracellular space] → HC02193 [compartment u] | several | - | - | -
Liver_EX_HC02197(e)_[bc] | Liver_HC02197 [extracellular space] ⇌ HC02197 [bc] | several | - | - | -
Kidney_EX_HC02197(e)_[bc] | HC02197 [bc] → Kidney_HC02197 [extracellular space] | several | - | - | -
Kidney_EX_HC02197(e)_[bcK] | Kidney_HC02197 [extracellular space] → Kidney_HC02197 [bcK] | several | - | - | -
Kidney_EX_HC02197[bcK]_[bc] | Kidney_HC02197 [bcK] → HC02197 [bc] | several | - | - | -
Gall_EX_HC02197(e)_[bc] | HC02197 [bc] → Gall_HC02197 [extracellular space] | several | - | - | -
Testis_EX_HC02197(e)_[bc] | Testis_HC02197 [extracellular space] ⇌ HC02197 [bc] | several | - | - | -
Lung_EX_HC02197(e)_[bc] | Lung_HC02197 [extracellular space] ⇌ HC02197 [bc] | several | - | - | -
Kidney_EX_HC02197(e)_[u] | Kidney_HC02197 [extracellular space] → HC02197 [compartment u] | several | - | - | -
Liver_EX_HC02202(e)_[bc] | Liver_HC02202 [extracellular space] ⇌ HC02202 [bc] | several | - | - | -
Kidney_EX_HC02202(e)_[bc] | HC02202 [bc] → Kidney_HC02202 [extracellular space] | several | - | - | -
Kidney_EX_HC02202(e)_[bcK] | Kidney_HC02202 [extracellular space] → Kidney_HC02202 [bcK] | several | - | - | -
Kidney_EX_HC02202[bcK]_[bc] | Kidney_HC02202 [bcK] → HC02202 [bc] | several | - | - | -
Colon_EX_HC02202(e)_[bc] | HC02202 [bc] → Colon_HC02202 [extracellular space] | several | - | - | -
Kidney_EX_HC02202(e)_[u] | Kidney_HC02202 [extracellular space] → HC02202 [compartment u] | several | - | - | -
Liver_EX_docosac(e)_[bc] | Liver_docosac [extracellular space] ⇌ docosac [bc] | several | - | - | -
Kidney_EX_docosac(e)_[bc] | docosac [bc] → Kidney_docosac [extracellular space] | several | - | - | -
Kidney_EX_docosac(e)_[bcK] | Kidney_docosac [extracellular space] → Kidney_docosac [bcK] | several | - | - | -
Kidney_EX_docosac[bcK]_[bc] | Kidney_docosac [bcK] → docosac [bc] | several | - | - | -
Adipocytes_EX_docosac(e)_[bc] | Adipocytes_docosac [extracellular space] ⇌ docosac [bc] | several | - | - | -
Agland_EX_docosac(e)_[bc] | Agland_docosac [extracellular space] ⇌ docosac [bc] | several | - | - | -
Kidney_EX_docosac(e)_[u] | Kidney_docosac [extracellular space] → docosac [compartment u] | several | - | - | -
Liver_EX_xtsn(e)_[bc] | Liver_xtsn [extracellular space] ⇌ xtsn [bc] | several | - | - | -
Kidney_EX_xtsn(e)_[bc] | xtsn [bc] → Kidney_xtsn [extracellular space] | several | - | - | -

Subsystem: Transport